Transport, extracellular in Lactobacillus buchneri NRRL B 30929 (part 3 of 3)
Subsystem of AGORA2 Lactobacillus buchneri NRRL B 30929, a genome-scale metabolic model of Lactobacillus buchneri NRRL B 30929, version 2.01. It holds 468 reactions and 141 genes.
Reactions are grouped by the subsystem they have in other AGORA2 strains.

- Morphine [cytoplasm] => Morphine [extracellular]. beta-glucuronidase reaction product export Morphine, no gene assigned.
- Metronidazole Beta-D-Glucuronide [extracellular] => Metronidazole Beta-D-Glucuronide [cytoplasm]. transport of D-Glucuronate Metronidazole Beta-D-Glucuronide, encoded by 511437.3.1940_58.peg or 511437.3.272_58.peg.
- Metronidazole [cytoplasm] => Metronidazole [extracellular]. beta-glucuronidase reaction product export Metronidazole, no gene assigned.
- H+ [extracellular] + Sodium [cytoplasm] <=> H+ [cytoplasm] + Sodium [extracellular]. Sodium Proton Antiporter (H:Na Is 1:1), encoded by LBUC_RS10520 or LBUC_RS06750 or ((WP_013726870.1 or WP_013727331.1) and (LBUC_RS06750 or LBUC_RS10520)).
- Ammonium [extracellular] <=> Ammonium [cytoplasm]. Transport of Ammonium ion (EC 3.2.1.18), no gene assigned.
- NMN [extracellular] => NMN [cytoplasm]. NMN permease, no gene assigned.
- Nisoldipine (M5) Glucuronide [extracellular] => Nisoldipine (M5) Glucuronide [cytoplasm]. transport of D-Glucuronate Nisoldipine (M5) Glucuronide, encoded by 511437.3.1940_58.peg or 511437.3.272_58.peg.
- Nisoldipine (M5) [cytoplasm] => Nisoldipine (M5) [extracellular]. beta-glucuronidase reaction product export Nisoldipine (M5), no gene assigned.
- Norverapamil Glucuronide [extracellular] => Norverapamil Glucuronide [cytoplasm]. transport of D-Glucuronate Norverapamil Glucuronide, encoded by 511437.3.1940_58.peg or 511437.3.272_58.peg.
- Norverapamil [cytoplasm] => Norverapamil [extracellular]. beta-glucuronidase reaction product export Norverapamil, no gene assigned.
- N-Hydroxylated Phenacetin Glucuronide [extracellular] => N-Hydroxylated Phenacetin Glucuronide [cytoplasm]. transport of D-Glucuronate N-Hydroxylated Phenacetin Glucuronide, encoded by 511437.3.1940_58.peg or 511437.3.272_58.peg.
- N-Hydroxylated Phenacetin [cytoplasm] => N-Hydroxylated Phenacetin [extracellular]. beta-glucuronidase reaction product export N-Hydroxylated Phenacetin, no gene assigned.
- O2 [extracellular] => O2 [cytoplasm]. O2 transport in via diffusion, no gene assigned.
- O-Desmethylepigalantamine Glucuronide [extracellular] => O-Desmethylepigalantamine Glucuronide [cytoplasm]. transport of D-Glucuronate O-Desmethylepigalantamine Glucuronide, encoded by 511437.3.1940_58.peg or 511437.3.272_58.peg.
- O-Desmethylepigalantamine [cytoplasm] => O-Desmethylepigalantamine [extracellular]. beta-glucuronidase reaction product export O-Desmethylepigalantamine, no gene assigned.
- O-Desmethylgalantamine Glucuronide [extracellular] => O-Desmethylgalantamine Glucuronide [cytoplasm]. transport of D-Glucuronate O-Desmethylgalantamine Glucuronide, encoded by 511437.3.1940_58.peg or 511437.3.272_58.peg.
- O-Desmethylgalantamine [cytoplasm] => O-Desmethylgalantamine [extracellular]. beta-glucuronidase reaction product export O-Desmethylgalantamine, no gene assigned.
- Etravarine Monohydroxylated Glucuronide (M7) [extracellular] => Etravarine Monohydroxylated Glucuronide (M7) [cytoplasm]. transport of D-Glucuronate Etravarine Monohydroxylated Glucuronide (M7), encoded by 511437.3.1940_58.peg or 511437.3.272_58.peg.
- Etravarine Monohydroxylated (M1, M2, M3) [cytoplasm] => Etravarine Monohydroxylated (M1, M2, M3) [extracellular]. beta-glucuronidase reaction product export Etravarine Monohydroxylated (M1  M2  M3), no gene assigned.
- Phenobarbital O-Glucuronide [extracellular] => Phenobarbital O-Glucuronide [cytoplasm]. transport of D-Glucuronate Phenobarbital O-Glucuronide, encoded by 511437.3.1940_58.peg or 511437.3.272_58.peg.
- P-Hydroxyphenobarbital [cytoplasm] => P-Hydroxyphenobarbital [extracellular]. beta-glucuronidase reaction product export P-Hydroxyphenobarbital, no gene assigned.
- ATP [cytoplasm] + H2O [cytoplasm] + Lead [cytoplasm] => ADP [cytoplasm] + H+ [cytoplasm] + Lead [extracellular] + phosphate [cytoplasm]. Lead (Pb+2) ABC transporter, encoded by LBUC_RS12490 or LBUC_RS01605 or LBUC_RS12500 or LBUC_RS09285 or LBUC_RS00890.
- 3-(3-Hydroxyphenyl)Propionate Glucuronide [extracellular] => 3-(3-Hydroxyphenyl)Propionate Glucuronide [cytoplasm]. transport of D-Glucuronate 3-(3-hydroxyphenyl)propionate glucuronide, encoded by 511437.3.1940_58.peg or 511437.3.272_58.peg.
- p-hydroxyphenylpropionic acid [cytoplasm] => p-hydroxyphenylpropionic acid [extracellular]. beta-glucuronidase reaction product export 3-(3-hydroxyphenyl)propionate, no gene assigned.
- Phenacetin Glucuronide [extracellular] => Phenacetin Glucuronide [cytoplasm]. transport of D-Glucuronate Phenacetin Glucuronide, encoded by 511437.3.1940_58.peg or 511437.3.272_58.peg.
- ATP [cytoplasm] + H2O [cytoplasm] + phosphate [extracellular] => ADP [cytoplasm] + H+ [cytoplasm] + 2 phosphate [cytoplasm]. phosphate transport via ABC system (EC 3.6.3.27), encoded by (LBUC_RS12000 or LBUC_RS06940 or LBUC_RS11995 or LBUC_RS06945) and (LBUC_RS12015 or LBUC_RS06960 or LBUC_RS10850) and (LBUC_RS12005 or LBUC_RS06950) and (LBUC_RS12010 or LBUC_RS06955).
- ATP [cytoplasm] + H2O [cytoplasm] + (R)-Pantothenate [extracellular] => ADP [cytoplasm] + H+ [cytoplasm] + phosphate [cytoplasm] + (R)-Pantothenate [cytoplasm]. Pantothenate transport via ECF transporter, encoded by 511437.3.1784.peg.
- Probenecid Acyl Beta-D-Glucuronide [extracellular] => Probenecid Acyl Beta-D-Glucuronide [cytoplasm]. transport of D-Glucuronate Probenecid Acyl Beta-D-Glucuronide, encoded by 511437.3.1940_58.peg or 511437.3.272_58.peg.
- Probenecid [cytoplasm] => Probenecid [extracellular]. beta-glucuronidase reaction product export Probenecid, no gene assigned.
- Prontosil Glucuronide [extracellular] => Prontosil Glucuronide [cytoplasm]. transport of D-Glucuronate Prontosil Glucuronide, encoded by 511437.3.1940_58.peg or 511437.3.272_58.peg.
- Prontosil [cytoplasm] => Prontosil [extracellular]. beta-glucuronidase reaction product export Prontosil, no gene assigned.
- Propranolol Glucuronide [extracellular] => Propranolol Glucuronide [cytoplasm]. transport of D-Glucuronate Propranolol Glucuronide, encoded by 511437.3.1940_58.peg or 511437.3.272_58.peg.
- Propranolol [cytoplasm] => Propranolol [extracellular]. beta-glucuronidase reaction product export Propranolol, no gene assigned.
- ATP [cytoplasm] + H2O [cytoplasm] + L-proline [extracellular] => ADP [cytoplasm] + H+ [cytoplasm] + phosphate [cytoplasm] + L-proline [cytoplasm]. L-proline transport via ABC system, encoded by LBUC_RS10335 or LBUC_RS10330.
- Paroxetine Mii Glucuronide [extracellular] => Paroxetine Mii Glucuronide [cytoplasm]. transport of D-Glucuronate Paroxetine Mii Glucuronide, encoded by 511437.3.1940_58.peg or 511437.3.272_58.peg.
- Paroxetine Mii [cytoplasm] => Paroxetine Mii [extracellular]. beta-glucuronidase reaction product export Paroxetine Mii, no gene assigned.
- Paroxetine Mi Glucuronide [extracellular] => Paroxetine Mi Glucuronide [cytoplasm]. transport of D-Glucuronate Paroxetine Mi Glucuronide, encoded by 511437.3.1940_58.peg or 511437.3.272_58.peg.
- Paroxetine Mi [cytoplasm] => Paroxetine Mi [extracellular]. beta-glucuronidase reaction product export Paroxetine Mi, no gene assigned.
- ATP [cytoplasm] + H2O [cytoplasm] + Putrescine [extracellular] => ADP [cytoplasm] + H+ [cytoplasm] + phosphate [cytoplasm] + Putrescine [cytoplasm]. Putrescine-ABC transport (EC 3.6.3.31), encoded by unknown gene and LBUC_RS10185 and LBUC_RS10190 and unknown gene and LBUC_RS10175 and LBUC_RS10180 and unknown gene.
- pitavastatin-glucuronide [extracellular] => pitavastatin-glucuronide [cytoplasm]. transport of D-Glucuronate pitavastatin-glucuronide, encoded by 511437.3.1940_58.peg or 511437.3.272_58.peg.
- pitavastatin [cytoplasm] => pitavastatin [extracellular]. beta-glucuronidase reaction product export pitavastatin, no gene assigned.
- pravastatin glucuronide [extracellular] => pravastatin glucuronide [cytoplasm]. transport of D-Glucuronate pravastatin glucuronide, encoded by 511437.3.1940_58.peg or 511437.3.272_58.peg.
- pravastatin [cytoplasm] => pravastatin [extracellular]. beta-glucuronidase reaction product export pravastatin, no gene assigned.
- ATP [cytoplasm] + H2O [cytoplasm] + Pyridoxine [extracellular] => ADP [cytoplasm] + H+ [cytoplasm] + phosphate [cytoplasm] + Pyridoxine [cytoplasm]. Pyridoxine transport via ECF transporter, encoded by 511437.3.2349_18.peg.
- ATP [cytoplasm] + H2O [cytoplasm] + Ubiquinone-8 [extracellular] => ADP [cytoplasm] + H+ [cytoplasm] + phosphate [cytoplasm] + Ubiquinone-8 [cytoplasm]. Ubiquinone-8 uptake via ABC transporter, no gene assigned.
- Lactam N-Glucuronide Of R406 [extracellular] => Lactam N-Glucuronide Of R406 [cytoplasm]. transport of D-Glucuronate Lactam N-Glucuronide Of R406, encoded by 511437.3.1940_58.peg or 511437.3.272_58.peg.
- R406 [cytoplasm] => R406 [extracellular]. beta-glucuronidase reaction product export R406, no gene assigned.
- Glucuronide R529 [extracellular] => Glucuronide R529 [cytoplasm]. transport of D-Glucuronate Glucuronide R529, encoded by 511437.3.1940_58.peg or 511437.3.272_58.peg.
- R529 [cytoplasm] => R529 [extracellular]. beta-glucuronidase reaction product export R529, no gene assigned.
- regorafenib-N-β-glucuronide [extracellular] => regorafenib-N-β-glucuronide [cytoplasm]. Transport of regorafenib-glucuronide, encoded by 511437.3.1940_58.peg or 511437.3.272_58.peg.
- Regorafenib [cytoplasm] => Regorafenib [extracellular]. beta-glucuronidase reaction product export regorafenib, no gene assigned.
- Repaglinide Acyl-Beta-D-Glucuronide [extracellular] => Repaglinide Acyl-Beta-D-Glucuronide [cytoplasm]. transport of D-Glucuronate Repaglinide Acyl-Beta-D-Glucuronide, encoded by 511437.3.1940_58.peg or 511437.3.272_58.peg.
- Repaglinide [cytoplasm] => Repaglinide [extracellular]. beta-glucuronidase reaction product export Repaglinide, no gene assigned.
- H+ [extracellular] + Riboflavin [extracellular] <=> H+ [cytoplasm] + Riboflavin [cytoplasm]. riboflavin transport in via proton symport reversible, encoded by LBUC_RS05405.
- SKF 104557 Carbamyl Glucuronide [extracellular] => SKF 104557 Carbamyl Glucuronide [cytoplasm]. transport of D-Glucuronate SKF 104557 Carbamyl Glucuronide, encoded by 511437.3.1940_58.peg or 511437.3.272_58.peg.
- SKF 104557 (N-Despropyl Ropinirole) [cytoplasm] => SKF 104557 (N-Despropyl Ropinirole) [extracellular]. beta-glucuronidase reaction product export SKF 104557  (N-Despropyl Ropinirole), no gene assigned.
- SKF 96990 Glucuronide [extracellular] => SKF 96990 Glucuronide [cytoplasm]. transport of D-Glucuronate SKF 96990 Glucuronide, encoded by 511437.3.1940_58.peg or 511437.3.272_58.peg.
- SKF 96990 [cytoplasm] => SKF 96990 [extracellular]. beta-glucuronidase reaction product export SKF 96990, no gene assigned.
- SKF 89124 Glucuronide [extracellular] => SKF 89124 Glucuronide [cytoplasm]. transport of D-Glucuronate SKF 89124 Glucuronide, encoded by 511437.3.1940_58.peg or 511437.3.272_58.peg.
- Hydroxy Ropinirole [cytoplasm] => Hydroxy Ropinirole [extracellular]. beta-glucuronidase reaction product export Hydroxy Ropinirole, no gene assigned.
- rosuvastatin-glucuronide [extracellular] => rosuvastatin-glucuronide [cytoplasm]. transport of D-Glucuronate rosuvastatin-glucuronide, encoded by 511437.3.1940_58.peg or 511437.3.272_58.peg.
- rosuvastatin [cytoplasm] => rosuvastatin [extracellular]. beta-glucuronidase reaction product export rosuvastatin, no gene assigned.
- Phosphoenolpyruvate [cytoplasm] + Salicin [extracellular] => Pyruvate [cytoplasm] + Salicin 6-phosphate [cytoplasm]. salicin transport via PEP:Pyr PTS, encoded by LBUC_RS08425 and unknown genes.
- Phosphoenolpyruvate [cytoplasm] + D-glucitol [extracellular] => Pyruvate [cytoplasm] + D-Sorbitol 6-phosphate [cytoplasm]. D sorbitol transport via PEPPyr PTS, encoded by LBUC_RS08425 and unknown genes.
- Sb-611855 (Intermediate Of M3) [cytoplasm] => Sb-611855 (Intermediate Of M3) [extracellular]. beta-glucuronidase reaction product export Sb-611855 (Intermediate Of M3), no gene assigned.
- Sb_Y (Intermediate Of M4) [cytoplasm] => Sb_Y (Intermediate Of M4) [extracellular]. beta-glucuronidase reaction product export Sb_Y (Intermediate Of M4), no gene assigned.
- SCH 488128 [extracellular] => SCH 488128 [cytoplasm]. transport of D-Glucuronate SCH 488128, encoded by 511437.3.1940_58.peg or 511437.3.272_58.peg.
- SCH 57871 Glucuronide [extracellular] => SCH 57871 Glucuronide [cytoplasm]. transport of D-Glucuronate SCH 57871 Glucuronide, encoded by 511437.3.1940_58.peg or 511437.3.272_58.peg.
- SCH 57871 [cytoplasm] => SCH 57871 [extracellular]. beta-glucuronidase reaction product export SCH 57871, no gene assigned.
- H+ [extracellular] + L-serine [extracellular] <=> H+ [cytoplasm] + L-serine [cytoplasm]. L-serine reversible transport via proton symport, encoded by LBUC_RS06630 or LBUC_RS04980 or LBUC_RS00075 or LBUC_RS01985.
- Nw 1689 Acyl Glucuronide [extracellular] => Nw 1689 Acyl Glucuronide [cytoplasm]. transport of D-Glucuronate Nw 1689 Acyl Glucuronide, encoded by 511437.3.1940_58.peg or 511437.3.272_58.peg.
- Nw 1689 (N-Dealkylated Safinamide) [cytoplasm] => Nw 1689 (N-Dealkylated Safinamide) [extracellular]. beta-glucuronidase reaction product export Nw 1689 (N-Dealkylated Safinamide), no gene assigned.
- Sulfathiazole Glucuronide [extracellular] => Sulfathiazole Glucuronide [cytoplasm]. transport of D-Glucuronate Sulfathiazole Glucuronide, encoded by 511437.3.1940_58.peg or 511437.3.272_58.peg.
- Sulfathiazole [cytoplasm] => Sulfathiazole [extracellular]. beta-glucuronidase reaction product export Sulfathiazole, no gene assigned.
- ATP [cytoplasm] + H2O [cytoplasm] + Siroheme [extracellular] => ADP [cytoplasm] + H+ [cytoplasm] + phosphate [cytoplasm] + Siroheme [cytoplasm]. Siroheme transport via ABC system, no gene assigned.
- simvastatin-acyl-glucuronide [extracellular] => simvastatin-acyl-glucuronide [cytoplasm]. transport of D-Glucuronate simvastatin-acyl-glucuronide, encoded by 511437.3.1940_58.peg or 511437.3.272_58.peg.
- 2-Sulfamoylacetylphenol Glucuronide [extracellular] => 2-Sulfamoylacetylphenol Glucuronide [cytoplasm]. transport of D-Glucuronate 2-Sulfamoylacetylphenol Glucuronide, encoded by 511437.3.1940_58.peg or 511437.3.272_58.peg.
- 2-Sulfamoylacetylphenol [cytoplasm] => 2-Sulfamoylacetylphenol [extracellular]. beta-glucuronidase reaction product export 2-Sulfamoylacetylphenol, no gene assigned.
- simvastatin dihydroxy acid form [cytoplasm] => simvastatin dihydroxy acid form [extracellular]. beta-glucuronidase reaction product export simvastatin dihydroxy acid form, no gene assigned.
- SN38 glucuronide [extracellular] => SN38 glucuronide [cytoplasm]. transport of D-Glucuronate SN38 glucuronide, encoded by 511437.3.1940_58.peg or 511437.3.272_58.peg.
- SN-38 [cytoplasm] => SN-38 [extracellular]. beta-glucuronidase reaction product export SN-38 (active metabolite of irinotecan), no gene assigned.
- H+ [extracellular] + sulfate [extracellular] <=> H+ [cytoplasm] + sulfate [cytoplasm]. sulfate transport in via proton symport, no gene assigned.
- ATP [cytoplasm] + H2O [cytoplasm] + Spermidine [extracellular] => ADP [cytoplasm] + H+ [cytoplasm] + phosphate [cytoplasm] + Spermidine [cytoplasm]. spermidine transport via ABC system (EC 3.6.3.31), encoded by LBUC_RS10180 and unknown gene and LBUC_RS10175 and unknown genes and LBUC_RS10190 and LBUC_RS10185.
- Sulfinpyrazone Glucuronide [extracellular] => Sulfinpyrazone Glucuronide [cytoplasm]. transport of D-Glucuronate Sulfinpyrazone Glucuronide, encoded by 511437.3.1940_58.peg or 511437.3.272_58.peg.
- Sulfinpyrazone Sulfone Glucuronide [extracellular] => Sulfinpyrazone Sulfone Glucuronide [cytoplasm]. transport of D-Glucuronate Sulfinpyrazone Sulfone Glucuronide, encoded by 511437.3.1940_58.peg or 511437.3.272_58.peg.
- Sulfinpyrazone Sulfone [cytoplasm] => Sulfinpyrazone Sulfone [extracellular]. beta-glucuronidase reaction product export Sulfinpyrazone Sulfone, no gene assigned.
- Sulfinpyrazone [cytoplasm] => Sulfinpyrazone [extracellular]. beta-glucuronidase reaction product export Sulfinpyrazone, no gene assigned.
- Sitagliptin M3 (Ether Glucuronide Conjugate Of A Hydroxylated Derivative) [extracellular] => Sitagliptin M3 (Ether Glucuronide Conjugate Of A Hydroxylated Derivative) [cytoplasm]. transport of D-Glucuronate Sitagliptin M3 (Ether Glucuronide Conjugate Of A Hydroxylated Derivative), encoded by 511437.3.1940_58.peg or 511437.3.272_58.peg.
- Sitagliptin M4 (N-Carbomyl Glucuronide Conjugate) [extracellular] => Sitagliptin M4 (N-Carbomyl Glucuronide Conjugate) [cytoplasm]. transport of D-Glucuronate Sitagliptin M4 (N-Carbomyl Glucuronide Conjugate), encoded by 511437.3.1940_58.peg or 511437.3.272_58.peg.
- Sitagliptin [cytoplasm] => Sitagliptin [extracellular]. beta-glucuronidase reaction product export Sitagliptin, no gene assigned.
- ATP [cytoplasm] + H2O [cytoplasm] + Stachyose [extracellular] => ADP [cytoplasm] + H+ [cytoplasm] + phosphate [cytoplasm] + Stachyose [cytoplasm]. stachyose transport via ABC system (import), no gene assigned.
- H+ [extracellular] + Succinate [extracellular] <=> H+ [cytoplasm] + Succinate [cytoplasm]. succinate transport via proton symport, no gene assigned.
- Phosphoenolpyruvate [cytoplasm] + Sucrose [extracellular] => Pyruvate [cytoplasm] + Sucrose 6-phosphate [cytoplasm]. sucrose transport via PEP:Pyr PTS (EC 2.7.1.69), encoded by unknown gene and LBUC_RS11965 and LBUC_RS11965 and LBUC_RS08425.
- S-4-Hydroxywarfarin Glucuronate [extracellular] => S-4-Hydroxywarfarin Glucuronate [cytoplasm]. transport of D-Glucuronate S-4-Hydroxywarfarin Glucuronate, encoded by 511437.3.1940_58.peg or 511437.3.272_58.peg.
- S-4-Hydroxywarfarin [cytoplasm] => S-4-Hydroxywarfarin [extracellular]. beta-glucuronidase reaction product export S-4-Hydroxywarfarin, no gene assigned.
- S-6-Hydroxywarfarin Glucuronate [extracellular] => S-6-Hydroxywarfarin Glucuronate [cytoplasm]. transport of D-Glucuronate S-6-Hydroxywarfarin Glucuronate, encoded by 511437.3.1940_58.peg or 511437.3.272_58.peg.
- S-6-Hydroxywarfarin [cytoplasm] => S-6-Hydroxywarfarin [extracellular]. beta-glucuronidase reaction product export S-6-Hydroxywarfarin, no gene assigned.
- N-(2-Methyl-3-Chlorophenyl)-Anthranilic Acid [extracellular] => N-(2-Methyl-3-Chlorophenyl)-Anthranilic Acid [cytoplasm]. transport of D-Glucuronate N-(2-Methyl-3-Chlorophenyl)-Anthranilic Acid, encoded by 511437.3.1940_58.peg or 511437.3.272_58.peg.
- Troglitazone Glucuronide [extracellular] => Troglitazone Glucuronide [cytoplasm]. transport of D-Glucuronate Troglitazone Glucuronide, encoded by 511437.3.1940_58.peg or 511437.3.272_58.peg.
- Troglitazone [cytoplasm] => Troglitazone [extracellular]. beta-glucuronidase reaction product export Troglitazone, no gene assigned.
- ATP [cytoplasm] + H2O [cytoplasm] + Thiamin [extracellular] => ADP [cytoplasm] + H+ [cytoplasm] + phosphate [cytoplasm] + Thiamin [cytoplasm]. thiamine transport via ABC system, encoded by 511437.3.852_25.peg.
- H+ [cytoplasm] + Thiamin [extracellular] <=> H+ [extracellular] + Thiamin [cytoplasm]. Thiamine Transport in via Proton Antiport, encoded by LBUC_RS01680.
- thiomethyl-sulphoxide-conjugate-acetaminophen [cytoplasm] => thiomethyl-sulphoxide-conjugate-acetaminophen [extracellular]. beta-glucuronidase reaction product export thiomethyl-sulphoxide-conjugate-acetaminophen, no gene assigned.
- Tolfenamic Acid 1A [cytoplasm] => Tolfenamic Acid 1A [extracellular]. beta-glucuronidase reaction product export Tolfenamic Acid 1A, no gene assigned.
- Tolfenamic Acid 1B [cytoplasm] => Tolfenamic Acid 1B [extracellular]. beta-glucuronidase reaction product export Tolfenamic Acid 1B, no gene assigned.
- Tolfenamic Acid 1X [cytoplasm] => Tolfenamic Acid 1X [extracellular]. beta-glucuronidase reaction product export Tolfenamic Acid 1X, no gene assigned.
- Tolfenamic Acid 2A [cytoplasm] => Tolfenamic Acid 2A [extracellular]. beta-glucuronidase reaction product export Tolfenamic Acid 2A, no gene assigned.
- Tolfenamic Acid 2 [cytoplasm] => Tolfenamic Acid 2 [extracellular]. beta-glucuronidase reaction product export Tolfenamic Acid 2, no gene assigned.
- Tolfenamic Acid 3 [cytoplasm] => Tolfenamic Acid 3 [extracellular]. beta-glucuronidase reaction product export Tolfenamic Acid 3, no gene assigned.
- Tolfenamic Acid 4 [cytoplasm] => Tolfenamic Acid 4 [extracellular]. beta-glucuronidase reaction product export Tolfenamic Acid 4, no gene assigned.
- N-(2-Hydroxymethyl-3-Chlorophenyl)-Anthranilic Acid [extracellular] => N-(2-Hydroxymethyl-3-Chlorophenyl)-Anthranilic Acid [cytoplasm]. transport of D-Glucuronate N-(2-Hydroxymethyl-3-Chlorophenyl)-Anthranilic Acid, encoded by 511437.3.1940_58.peg or 511437.3.272_58.peg.
- N-(2-Hydroxymethyl-3-Chloro-4-Hydroxyphenyl)-Anthranilic Acid [extracellular] => N-(2-Hydroxymethyl-3-Chloro-4-Hydroxyphenyl)-Anthranilic Acid [cytoplasm]. transport of D-Glucuronate N-(2-Hydroxymethyl-3-Chloro-4-Hydroxyphenyl)-Anthranilic Acid, encoded by 511437.3.1940_58.peg or 511437.3.272_58.peg.
- N-(2-Formyl-3-Chlorophenyl) Anthranilic Acid [extracellular] => N-(2-Formyl-3-Chlorophenyl) Anthranilic Acid [cytoplasm]. transport of D-Glucuronate N-(2-Formyl-3-Chlorophenyl) Anthranilic Acid, encoded by 511437.3.1940_58.peg or 511437.3.272_58.peg.
- Tolfenamic Acid M4A [extracellular] => Tolfenamic Acid M4A [cytoplasm]. transport of D-Glucuronate Tolfenamic Acid M4A, encoded by 511437.3.1940_58.peg or 511437.3.272_58.peg.
- N-(2-Methyl-3- Chloro-4-Hydroxyphenyl)-Anthranilic Acid [extracellular] => N-(2-Methyl-3- Chloro-4-Hydroxyphenyl)-Anthranilic Acid [cytoplasm]. transport of D-Glucuronate N-(2-Methyl-3- Chloro-4-Hydroxyphenyl)-Anthranilic Acid, encoded by 511437.3.1940_58.peg or 511437.3.272_58.peg.
- Tolfenamic Acid M5A [extracellular] => Tolfenamic Acid M5A [cytoplasm]. transport of D-Glucuronate Tolfenamic Acid M5A, encoded by 511437.3.1940_58.peg or 511437.3.272_58.peg.
- Tolfenamic Acid M5B [extracellular] => Tolfenamic Acid M5B [cytoplasm]. transport of D-Glucuronate Tolfenamic Acid M5B, encoded by 511437.3.1940_58.peg or 511437.3.272_58.peg.
- N-(2-Carboxy-3-Chlorophenyl)-Anthranilic Acid [extracellular] => N-(2-Carboxy-3-Chlorophenyl)-Anthranilic Acid [cytoplasm]. transport of D-Glucuronate N-(2-Carboxy-3-Chlorophenyl)-Anthranilic Acid, encoded by 511437.3.1940_58.peg or 511437.3.272_58.peg.
- N-(2-Methyl-3-Chloro-4-Metoxyphenyl)-Anthranilic Acid [extracellular] => N-(2-Methyl-3-Chloro-4-Metoxyphenyl)-Anthranilic Acid [cytoplasm]. transport of D-Glucuronate N-(2-Methyl-3-Chloro-4-Metoxyphenyl)-Anthranilic Acid, encoded by 511437.3.1940_58.peg or 511437.3.272_58.peg.
- Tolfenamic Acid [cytoplasm] => Tolfenamic Acid [extracellular]. beta-glucuronidase reaction product export Tolfenamic Acid, no gene assigned.
- Telmisartan Glucuronide [extracellular] => Telmisartan Glucuronide [cytoplasm]. transport of D-Glucuronate Telmisartan Glucuronide, encoded by 511437.3.1940_58.peg or 511437.3.272_58.peg.
- Telmisartan [cytoplasm] => Telmisartan [extracellular]. beta-glucuronidase reaction product export Telmisartan, no gene assigned.
- thiomethyl-conjugate-acetaminophen [cytoplasm] => thiomethyl-conjugate-acetaminophen [extracellular]. beta-glucuronidase reaction product export thiomethyl-conjugate-acetaminophen, no gene assigned.
- Tolcapone N-Acetyl Amino Glucuronide [extracellular] => Tolcapone N-Acetyl Amino Glucuronide [cytoplasm]. transport of D-Glucuronate Tolcapone N-Acetyl Amino Glucuronide, encoded by 511437.3.1940_58.peg or 511437.3.272_58.peg.
- Tolcapone N-Acetyl Amino Metabolite [cytoplasm] => Tolcapone N-Acetyl Amino Metabolite [extracellular]. beta-glucuronidase reaction product export Tolcapone N-Acetyl Amino Metabolite, no gene assigned.
- Tolcapone Amine Glucuronide [extracellular] => Tolcapone Amine Glucuronide [cytoplasm]. transport of D-Glucuronate Tolcapone Amine Glucuronide, encoded by 511437.3.1940_58.peg or 511437.3.272_58.peg.
- Tolcapone Amine Derivative [cytoplasm] => Tolcapone Amine Derivative [extracellular]. beta-glucuronidase reaction product export Tolcapone Amine Derivative, no gene assigned.
- Tolcapone 3-Beta-D-Glucuronide [extracellular] => Tolcapone 3-Beta-D-Glucuronide [cytoplasm]. transport of D-Glucuronate Tolcapone 3-Beta-D-Glucuronide, encoded by 511437.3.1940_58.peg or 511437.3.272_58.peg.
- Tolcapone [cytoplasm] => Tolcapone [extracellular]. beta-glucuronidase reaction product export Tolcapone, no gene assigned.
- Tempol Hydroxylamine [cytoplasm] => Tempol Hydroxylamine [extracellular]. beta-glucuronidase reaction product export Tempol Hydroxylamine, no gene assigned.
- Tempol 1-O-Glucuronide And 4-O-Glucoside [extracellular] => Tempol 1-O-Glucuronide And 4-O-Glucoside [cytoplasm]. transport of D-Glucuronate Tempol 1-O-Glucuronide And 4-O-Glucoside, encoded by 511437.3.1940_58.peg or 511437.3.272_58.peg.
- Tempol 4-O-Glucuronide [extracellular] => Tempol 4-O-Glucuronide [cytoplasm]. transport of D-Glucuronate Tempol 4-O-Glucuronide, encoded by 511437.3.1940_58.peg or 511437.3.272_58.peg.
- Tempol 4-O-Glucoside [cytoplasm] => Tempol 4-O-Glucoside [extracellular]. beta-glucuronidase reaction product export Tempol 4-O-Glucoside, no gene assigned.
- Phosphoenolpyruvate [cytoplasm] + Trehalose [extracellular] => Pyruvate [cytoplasm] + alpha,alpha-Trehalose 6-phosphate [cytoplasm]. trehalose transport via PEP:Pyr PTS (EC 2.7.1.69), encoded by unknown gene and LBUC_RS08425 and unknown genes.
- thiomethyl-sulphoxide-acetaminophen-glucuronide [extracellular] => thiomethyl-sulphoxide-acetaminophen-glucuronide [cytoplasm]. transport of D-Glucuronate thiomethyl-sulphoxide-acetaminophen-glucuronide, encoded by 511437.3.1940_58.peg or 511437.3.272_58.peg.
- H+ [extracellular] + uracil [extracellular] => H+ [cytoplasm] + uracil [cytoplasm]. uracil transport in via proton symport, encoded by LBUC_RS01680 or LBUC_RS09775.
- H+ [extracellular] + L-valine [extracellular] <=> H+ [cytoplasm] + L-valine [cytoplasm]. L-valine reversible transport via proton symport, encoded by LBUC_RS00980 or LBUC_RS11940.
- Sodium [extracellular] + L-valine [extracellular] => Sodium [cytoplasm] + L-valine [cytoplasm]. L-Valine Transport in via Sodium Symport, encoded by 511437.3.2428_27.peg or 511437.3.265_27.peg.
- H+ [extracellular] + Xanthine [extracellular] => H+ [cytoplasm] + Xanthine [cytoplasm]. xanthine transport in via proton symport, encoded by 511437.3.535.peg or 511437.3.699.peg.
- aldehydo-D-xylose [extracellular] <=> aldehydo-D-xylose [cytoplasm]. D-Xylose Reversible Transport, encoded by LBUC_RS00785 or LBUC_RS08530 or LBUC_RS01015 or LBUC_RS02030 or LBUC_RS09590 or (unknown gene and LBUC_RS10800).
- 16-Glucuronide-estriol [extracellular] => 16-Glucuronide-estriol [cytoplasm]. Transport of estriol-16-glucuronide, encoded by 511437.3.1940_58.peg or 511437.3.272_58.peg.
- L-glutamate [extracellular] + Sodium [extracellular] => L-glutamate [cytoplasm] + Sodium [cytoplasm]. Major Facilitator (Mfs) Tcdb:2.A.18.6.3, encoded by LBUC_RS11175.
- L-arginine [extracellular] + Ornithine [cytoplasm] <=> L-arginine [cytoplasm] + Ornithine [extracellular]. Y+Lat2 Utilized Transport, encoded by 511437.3.166.peg or 511437.3.1978.peg or 511437.3.544.peg.
- Chloride [extracellular] <=> Chloride [cytoplasm]. Major Facilitator(MFS) TCDB:2.A.1.14.6, no gene assigned.
- 7-Aminoclonazepam [extracellular] <=> 7-Aminoclonazepam [cytoplasm]. 7-Aminoclonazepam transport, reversible, hypothetical reaction, no gene assigned.
- 7-Amino Nitrozepam [extracellular] <=> 7-Amino Nitrozepam [cytoplasm]. 7-Amino Nitrozepam transport, reversible, hypothetical reaction, no gene assigned.
- Clonazepam [extracellular] <=> Clonazepam [cytoplasm]. Clonazepam transport, reversible, hypothetical reaction, no gene assigned.
- Nitrosochloramphenicol [extracellular] <=> Nitrosochloramphenicol [cytoplasm]. Nitrosochloramphenicol transport, reversible, hypothetical reaction, no gene assigned.
- Nitrazepam, Benzalin, Neozepam [extracellular] <=> Nitrazepam, Benzalin, Neozepam [cytoplasm]. Nitrazepam transport, reversible, hypothetical reaction, no gene assigned.
- o-Succinylbenzoate [extracellular] <=> o-Succinylbenzoate [cytoplasm]. Transport of O-Succinylbenzoate, hypothetical reaction, no gene assigned.
- Chloramphenicol [cytoplasm] => Chloramphenicol [extracellular]. beta-glucuronidase reaction product export Chloramphenicol, no gene assigned.
- Chloramphenicol [extracellular] <=> Chloramphenicol [cytoplasm]. Chloramphenicol transport, reversible, hypothetical reaction, no gene assigned.
- ATP [cytoplasm] + Cu2+ [extracellular] + H2O [cytoplasm] => ADP [cytoplasm] + Cu2+ [cytoplasm] + H+ [cytoplasm] + phosphate [cytoplasm]. Copper transport via ABC system (EC 3.6.3.4), encoded by LBUC_RS12500 or LBUC_RS01605 or LBUC_RS12490 or WP_013728572.1 or LBUC_RS09285 or LBUC_RS00890.
- ATP [cytoplasm] + Cu2+ [cytoplasm] + H2O [cytoplasm] => ADP [cytoplasm] + Cu2+ [extracellular] + H+ [cytoplasm] + phosphate [cytoplasm]. Copper export via ATPase (EC 3.6.3, 3.6.3.4), encoded by LBUC_RS12500 or LBUC_RS12490 or LBUC_RS01605 or WP_013728572.1 or LBUC_RS09285 or LBUC_RS00890.
- Hesperetin 3-O-Glucuronide (Aglycone Of Hesperidin) [extracellular] => Hesperetin 3-O-Glucuronide (Aglycone Of Hesperidin) [cytoplasm]. transport of D-Glucuronate Hesperetin 3-O-Glucuronide (Aglycone Of Hesperidin), encoded by 511437.3.1940_58.peg or 511437.3.272_58.peg.
- Hesperetin 3-O-Glucuronide (Aglycone Of Hesperidin) [cytoplasm] => Hesperetin 3-O-Glucuronide (Aglycone Of Hesperidin) [extracellular]. beta-glucuronidase reaction product export Hesperetin 3-O-Glucuronide (Aglycone Of Hesperidin), no gene assigned.
- Hesperetin 7-O-Glucuronide (Aglycone Of Hesperidin) [extracellular] => Hesperetin 7-O-Glucuronide (Aglycone Of Hesperidin) [cytoplasm]. transport of D-Glucuronate Hesperetin 7-O-Glucuronide (Aglycone Of Hesperidin), encoded by 511437.3.1940_58.peg or 511437.3.272_58.peg.
- Hesperetin 7-O-Glucuronide (Aglycone Of Hesperidin) [cytoplasm] => Hesperetin 7-O-Glucuronide (Aglycone Of Hesperidin) [extracellular]. beta-glucuronidase reaction product export Hesperetin 7-O-Glucuronide (Aglycone Of Hesperidin), no gene assigned.
- ATP [cytoplasm] + H2O [cytoplasm] + magnesium [extracellular] => ADP [cytoplasm] + H+ [cytoplasm] + magnesium [cytoplasm] + phosphate [cytoplasm]. magnesium transport via ABC system (EC 3.6.3.2), no gene assigned.
- magnesium [cytoplasm] <=> magnesium [extracellular]. magnesium transport in/out via permease (no H+), encoded by LBUC_RS06180 or LBUC_RS06625 or LBUC_RS03100.
- ATP [cytoplasm] + H2O [cytoplasm] + D-ribose [cytoplasm] => ADP [cytoplasm] + H+ [cytoplasm] + phosphate [cytoplasm] + D-ribose [extracellular]. D-ribose transport out via ABC system, encoded by unknown gene and LBUC_RS12330 and unknown genes.
- ATP [cytoplasm] + H2O [cytoplasm] + D-ribose [extracellular] => ADP [cytoplasm] + H+ [cytoplasm] + phosphate [cytoplasm] + D-ribose [cytoplasm]. D-ribose transport via ABC system (EC 3.6.3.17), encoded by unknown gene and LBUC_RS12330 and unknown genes.
- N-(2-Methyl-3-Chloro-5-Hydroxyphenyl)-Anthranilic Acid [extracellular] => N-(2-Methyl-3-Chloro-5-Hydroxyphenyl)-Anthranilic Acid [cytoplasm]. transport of D-Glucuronate N-(2-Methyl-3-Chloro-5-Hydroxyphenyl)-Anthranilic Acid, encoded by 511437.3.1940_58.peg or 511437.3.272_58.peg.
- N-(2-Methyl-3-Chloro-5-Hydroxyphenyl)-Anthranilic Acid [cytoplasm] => N-(2-Methyl-3-Chloro-5-Hydroxyphenyl)-Anthranilic Acid [extracellular]. beta-glucuronidase reaction product export N-(2-Methyl-3-Chloro-5-Hydroxyphenyl)-Anthranilic Acid, no gene assigned.